AGORA2 Erysipelotrichaceae bacterium sp 3 1 53: Valine, leucine, and isoleucine metabolism
Organism: Erysipelotrichaceae bacterium sp 3 1 53
21 reactions and 18 genes.

- 2 2-methylbutanoyl-CoA(4-) + O2 → 2 2-methylcrotonoyl-CoA(4-) + 2 Water in the cytosol. (S)-2-methylbutanoyl-CoA:oxygen 2,3-oxidoreductase (EC 1.3.8.1), encoded by 658659.3.peg.2155 or 658659.3.peg.303.
- 2 isobutyryl-CoA(4-) + O2 → 2 2-Methylprop-2-enoyl-CoA + 2 Water in the cytosol. acyl-CoA dehydrogenase (Isobutiryl-CoA) (EC 1.3.8.1), encoded by 658659.3.peg.2155 or 658659.3.peg.303.
- (R)-2,3-Dihydroxy-3-methylbutanoate → 3-methyl-2-oxobutanoate + Water in the cytosol. dihydroxy-acid dehydratase (2,3-dihydroxy-3-methylbutanoate) (EC 4.2.1.9), encoded by 658659.3.peg.2975.
- 3-Carboxy-3-hydroxy-4-methylpentanoate + Coenzyme A + proton ⇌ 3-methyl-2-oxobutanoate + Acetyl-CoA + Water in the cytosol. 3-methyl-2-oxobutanoate synthase (EC 2.3.3.13, 4.1.3.12), encoded by 658659.3.peg.3751.
- 2-Oxoglutarate + L-valine ⇌ 3-methyl-2-oxobutanoate + L-glutamate in the cytosol. Valine Transaminase (EC 2.6.1.42, 2.6.1.6), encoded by 658659.3.peg.2356.
- 2-Oxoglutarate + L-isoleucine ⇌ 3-methyl-2-oxopentanoate + L-glutamate in the cytosol. Isoleucine Transaminase (EC 2.6.1.42), encoded by 658659.3.peg.2356.
- 2-Oxoglutarate + L-leucine ⇌ 4-methyl-2-oxopentanoate + L-glutamate in the cytosol. Leucine Transaminase (EC 2.6.1.42, 2.6.1.6, 2.6.1.67), encoded by 658659.3.2356.peg.
- 3-Carboxy-2-hydroxy-4-methylpentanoate + Nicotinamide adenine dinucleotide ⇌ 3-Carboxy-4-methyl-2-oxopentanoate + proton + Nicotinamide adenine dinucleotide - reduced in the cytosol. 3-isopropylmalate dehydrogenase (EC 1.1.1.85), encoded by 658659.3.peg.3748.
- 3-Carboxy-2-hydroxy-4-methylpentanoate ⇌ 2-Isopropylmaleate + Water in the cytosol. 3-isopropylmalate dehydratase (EC 4.2.1.33), encoded by 658659.3.peg.3749 and 658659.3.peg.3750.
- 2-Isopropylmaleate + Water ⇌ 3-Carboxy-3-hydroxy-4-methylpentanoate in the cytosol. 2-isopropylmalate hydratase (EC 4.2.1.33), encoded by 658659.3.peg.3749 and 658659.3.peg.3750.
- (R)-2,3-Dihydroxy-3-methylbutanoate + Nicotinamide adenine dinucleotide phosphate ⇌ (S)-2-Acetolactate + proton + Nicotinamide adenine dinucleotide phosphate - reduced in the cytosol. ketol-acid reductoisomerase (2,3-dihydroxy-3-methylbutanoate) (EC 1.1.1.86), encoded by 658659.3.peg.2974.
- (S)-2-Acetolactate + Thiamine diphosphate ⇌ Hydroxy ethyl Thiamin diphosphate + Pyruvate in the cytosol. 2-Acetolactate pyruvate-lyase (carboxylating) (EC 2.2.1.6), encoded by (658659.3.peg.2972 and 658659.3.peg.2973) or (658659.3.peg.3524 and 658659.3.peg.3525 and 658659.3.peg.3526).
- 2-Oxobutanoate + Hydroxy ethyl Thiamin diphosphate ⇌ (S)-2-Aceto-2-hydroxybutanoate + Thiamine diphosphate in the cytosol. (S)-2-Aceto-2-hydroxybutanoate pyruvate-lyase (carboxylating) (EC 2.2.1.6), encoded by (658659.3.peg.2972 and 658659.3.peg.2973) or (658659.3.peg.3524 and 658659.3.peg.3525 and 658659.3.peg.3526).
- (S)-2-Aceto-2-hydroxybutanoate ⇌ (R)-3-Hydroxy-3-methyl-2-oxopentanoate in the cytosol. (S)-2-Aceto-2-hydroxybutanoate isomerase (EC 1.1.1.86, 5.4.99.3), encoded by 658659.3.peg.2974.
- (R)-2,3-Dihydroxy-3-methylpentanoate + Nicotinamide adenine dinucleotide phosphate ⇌ (R)-3-Hydroxy-3-methyl-2-oxopentanoate + proton + Nicotinamide adenine dinucleotide phosphate - reduced in the cytosol. (R)-2,3-Dihydroxy-3-methylpentanoate:NADP+ oxidoreductase (EC 1.1.1.86), encoded by 658659.3.peg.2974.
- (S)-2-Aceto-2-hydroxybutanoate + proton + Nicotinamide adenine dinucleotide phosphate - reduced ⇌ (R)-2,3-Dihydroxy-3-methylpentanoate + Nicotinamide adenine dinucleotide phosphate in the cytosol. ketol-acid reductoisomerase (2-Acetolactate) (EC 1.1.1.86), encoded by 658659.3.peg.2974.
- (R)-2,3-Dihydroxy-3-methylpentanoate → 3-methyl-2-oxopentanoate + Water in the cytosol. Dihydroxy-acid dehydratase (2,3-dihydroxy-3-methylpentanoate) (EC 4.2.1.9), encoded by 658659.3.peg.2975.
- proton + Pyruvate + Thiamine diphosphate → Carbon dioxide + Hydroxy ethyl Thiamin diphosphate in the cytosol. pyruvatethiamin diphosphate acetaldehydetransferase (EC 2.2.1.6), encoded by (658659.3.peg.2972 and 658659.3.peg.2973) or (658659.3.peg.3524 and 658659.3.peg.3525 and 658659.3.peg.3526).
- (S)-2-Acetolactate ⇌ 2-Oxo-3-hydroxyisovalerate in the cytosol. (S)-2-Acetolactate isomerase (EC 5.4.99.3, 1.1.1.86), encoded by 658659.3.peg.2974.
- (R)-2,3-Dihydroxy-3-methylbutanoate + Nicotinamide adenine dinucleotide phosphate ⇌ 2-Oxo-3-hydroxyisovalerate + proton + Nicotinamide adenine dinucleotide phosphate - reduced in the cytosol. ketol-acid reductoisomerase (2,3-dihydroxy-3-methylbutanoate) (EC 1.1.1.86), encoded by 658659.3.peg.2974.
- 2-methylacetoacetyl-CoA(4-) + Coenzyme A → Acetyl-CoA + Propanoyl-CoA in the cytosol. 2-Methylacetyl-CoA thiolase (EC 2.3.1.16), encoded by 658659.3.peg.2156 and 658659.3.peg.2157 and 658659.3.peg.2158.